Cardiolipin Biosynthesis CL(10:0/15:0/15:0/26:1(11Z)) (PW004764)

Organism: Saccharomyces cerevisiae S288C
Source: YMDB

Reactions of these enzymes among the pathway's metabolites
1. PA(10:0/15:0) + Hydrogen Ion + Cytidine triphosphate => Pyrophosphate + CDP-DG(10:0/15:0); enzyme: Phosphatidate cytidylyltransferase (CDS1), Phosphatidate cytidylyltransferase, mitochondrial (TAM41)
2. CDP-DG(10:0/15:0) + Glycerol 3-phosphate => PGP(16:0/16:0) + Hydrogen Ion + Cytidine monophosphate; enzyme: CDP-diacylglycerol--glycerol-3-phosphate 3-phosphatidyltransferase (PGS1)
3. PGP(16:0/16:0) + water => phosphate + PG(16:0/16:0); enzyme: Phosphatidylglycerophosphatase GEP4, mitochondrial (GEP4)
4. PG(16:0/16:0) + CDP-DG(15:0/26:1(11Z)) => Cytidine monophosphate + Hydrogen Ion + CL(10:0/15:0/15:0/26:1(11Z)); enzyme: Cardiolipin synthase (CRD1)
5. CL(10:0/15:0/15:0/26:1(11Z)) => 1-MLCL(0:0/10:0/15:0/15:0); enzyme: Cld1p (N1P9W4)
6. 2-MLCL(10:0/15:0/15:0/0:0) => CL(10:0/15:0/15:0/26:1(11Z)); enzyme: Taz1p (N1NWI7)

Proteins
Probable 1-acyl-sn-glycerol-3-phosphate acyltransferase (SLC1, YDL052C, P33333); Glycerol-3-phosphate O-acyltransferase 1 (GPT1, YBL011W, P32784); Glycerol-3-phosphate O-acyltransferase 2 (GPT2, YKR067W, P36148); Lysophospholipid acyltransferase (ALE1, YOR175C, Q08548); CDP-diacylglycerol--glycerol-3-phosphate 3-phosphatidyltransferase (PGS1, YCL004W, P25578); Phosphatidate cytidylyltransferase (CDS1, YBR029C, P38221); Cardiolipin synthase (CRD1, YDL142C, Q07560); Lipase 5 (TGL5, YOR081C, Q12043); Lipase 4 (TGL4, YKR089C, P36165); Phosphatidylglycerophosphatase GEP4, mitochondrial (GEP4, YHR100C, P38812); Taz1p (N1NWI7); Cld1p (N1P9W4); Mitochondrial distribution and morphology protein 35 (MDM35, YKL053C-A, O60200); Mitochondrial distribution and morphology protein 10 (MDM10, YAL010C, P18409); Maintenance of mitochondrial morphology protein 1 (MMM1, YLL006W, P41800); Mitochondrial distribution and morphology protein 34 (MDM34, YGL219C, P53083); Phosphatidate cytidylyltransferase, mitochondrial (TAM41, YGR046W, P53230); Protein UPS1, mitochondrial (UPS1, YLR193C, Q05776); Lysophosphatidic acid:oleoyl-CoA acyltransferase 1 (LOA1, YPR139C, Q06508); Mitochondrial distribution and morphology protein 12 (MDM12, YOL009C, Q92328)

Metabolites
Coenzyme A; Glycerol 3-phosphate; Pyrophosphate; LPA(16:0/0:0); Cytidine triphosphate; Palmityl-CoA; Dihydroxyacetone phosphate; Cytidine monophosphate; NADPH; NADP; hexadec-2-enoyl-CoA; palmitoyl-CoA; hydron; water; phosphate; PA(16:0/16:1(9Z)); CL(10:0/15:0/15:0/26:1(11Z)); 1-MLCL(0:0/10:0/15:0/15:0); 2-MLCL(10:0/15:0/15:0/0:0); CDP-DG(10:0/15:0); CDP-DG(15:0/26:1(11Z)); PA(10:0/15:0); PGP(16:0/16:0); PG(16:0/16:0); Glycerone phosphate